Valine, leucine, and isoleucine metabolism in Staphylococcus aureus subsp aureus M013
Subsystem of AGORA2 Staphylococcus aureus subsp aureus M013, a genome-scale metabolic model of Staphylococcus aureus subsp aureus M013, version 2.01. It holds 33 reactions and 25 genes.

reaction | equation | compartment | EC | gene rule | PMID
2MEBCOADH: (S)-2-methylbutanoyl-CoA:enzyme N6-(dihydrolipoyl)lysine S-(2-methylbutanoyl)transferase | 2-methylbutanoyl-CoA(4-) + dihydrolipoamide <-> S-(2-Methylbutanoyl)-dihydrolipoamide + Coenzyme A | cytosol | 2.3.1.168 | M013TW_RS07855 | -
3MEBCOADH: 3-methylbutanoyl-CoA:enzyme N6-(dihydrolipoyl)lysine | dihydrolipoamide + Isovaleryl-CoA <-> S-(2-Methylbutanoyl)-dihydrolipoamide + Coenzyme A | cytosol | 2.3.1.168 | M013TW_RS07855 | -
LPAMMBT2 | 2-Methyl-1-hydroxybutyl-TPP + lipoamide <-> S-(2-Methylbutanoyl)-dihydrolipoamide + Thiamine diphosphate | cytosol | 1.2.4.4 | M013TW_RS07865 and M013TW_RS07860 | -
3MOBDC2: Branched-chain alpha-keto acid dehydrogenase, E1 component, beta subunit (EC 1.2.4.4) | 3-methyl-2-oxobutanoate + proton + Thiamine diphosphate -> 2-Methyl-1-hydroxypropyl-TPP + Carbon dioxide | cytosol | 1.2.4.4 | M013TW_RS07865 and M013TW_RS07860 | -
LPAMMPT | 2-Methyl-1-hydroxypropyl-TPP + lipoamide <-> S-(2-Methylpropanoyl)-dihydrolipoamide + Thiamine diphosphate | cytosol | 1.2.4.4 | M013TW_RS07865 and M013TW_RS07860 | -
DHLCOALT: 2-methylpropanoyl-coa[c]:enzyme N6-(dihydrolipoyl)lysine | dihydrolipoamide + isobutyryl-CoA(4-) <-> S-(2-Methylpropanoyl)-dihydrolipoamide + Coenzyme A | cytosol | 2.3.1.168 | M013TW_RS07855 | -
3MOPDC2: 3 methyl 2 oxopentanoate decarboxylase | 3-methyl-2-oxopentanoate + proton + Thiamine diphosphate -> 2-Methyl-1-hydroxybutyl-TPP + Carbon dioxide | cytosol | 1.2.4.4 | M013TW_RS07860 and M013TW_RS07865 | -
4MOPDC2: 4-methyl-2-oxopentanoate decarboxylase | 4-methyl-2-oxopentanoate + proton + Thiamine diphosphate -> 3-Methyl-1-hydroxybutyl-TPP + Carbon dioxide | cytosol | 1.2.4.4 | M013TW_RS07865 and M013TW_RS07860 | -
LPAMMBT | 3-Methyl-1-hydroxybutyl-TPP + lipoamide <-> S-(3-Methylbutanoyl)-dihydrolipoamide + Thiamine diphosphate | cytosol | 1.2.4.4 | M013TW_RS07865 and M013TW_RS07860 | -
ACHBPL: (S)-2-Aceto-2-hydroxybutanoate pyruvate-lyase (carboxylating) | 2-Oxobutanoate + Hydroxy ethyl Thiamin diphosphate <-> (S)-2-Aceto-2-hydroxybutanoate + Thiamine diphosphate | cytosol | 2.2.1.6 | 1118959.3.1924_6.peg or 1118959.3.1925_7.peg | -
2AHBUTI: (S)-2-Aceto-2-hydroxybutanoate isomerase | (S)-2-Aceto-2-hydroxybutanoate <-> (R)-3-Hydroxy-3-methyl-2-oxopentanoate | cytosol | 1.1.1.86, 5.4.99.3 | M013TW_RS10365 | -
23DHMPO: (R)-2,3-Dihydroxy-3-methylpentanoate:NADP+ oxidoreductase | (R)-2,3-Dihydroxy-3-methylpentanoate + Nicotinamide adenine dinucleotide phosphate <-> (R)-3-Hydroxy-3-methyl-2-oxopentanoate + proton + Nicotinamide adenine dinucleotide phosphate - reduced | cytosol | 1.1.1.86 | M013TW_RS10365 | -
KARA2: ketol-acid reductoisomerase (2-Acetolactate) | (S)-2-Aceto-2-hydroxybutanoate + proton + Nicotinamide adenine dinucleotide phosphate - reduced <-> (R)-2,3-Dihydroxy-3-methylpentanoate + Nicotinamide adenine dinucleotide phosphate | cytosol | 1.1.1.86 | 1118959.3.1926.peg | -
DHAD2: Dihydroxy-acid dehydratase (2,3-dihydroxy-3-methylpentanoate) | (R)-2,3-Dihydroxy-3-methylpentanoate -> 3-methyl-2-oxopentanoate + Water | cytosol | 4.2.1.9 | 1118959.3.1923.peg | -
ILETA: Isoleucine Transaminase | 2-Oxoglutarate + L-isoleucine <-> 3-methyl-2-oxopentanoate + L-glutamate | cytosol | 2.6.1.42 | 1118959.3.520_18.peg | -
LEUTA: Leucine Transaminase | 2-Oxoglutarate + L-leucine <-> 4-methyl-2-oxopentanoate + L-glutamate | cytosol | 2.6.1.42, 2.6.1.6, 2.6.1.67 | 1118959.3.520_18.peg | -
VALTA: Valine Transaminase | 2-Oxoglutarate + L-valine <-> 3-methyl-2-oxobutanoate + L-glutamate | cytosol | 2.6.1.42, 2.6.1.6 | 1118959.3.520_18.peg | -
3MOBS: 3-methyl-2-oxobutanoate synthase | 3-Carboxy-3-hydroxy-4-methylpentanoate + Coenzyme A + proton <-> 3-methyl-2-oxobutanoate + Acetyl-CoA + Water | cytosol | 2.3.3.13, 4.1.3.12 | 1118959.3.1927.peg | -
ACLS_a: pyruvatethiamin diphosphate acetaldehydetransferase | proton + Pyruvate + Thiamine diphosphate -> Carbon dioxide + Hydroxy ethyl Thiamin diphosphate | cytosol | 2.2.1.6 | M013TW_RS00860 or (unknown gene and M013TW_RS10355) or M013TW_RS11245 or (M013TW_RS05240 and M013TW_RS05235) | -
ACLS_b: 2-Acetolactate pyruvate-lyase (carboxylating) | (S)-2-Acetolactate + Thiamine diphosphate <-> Hydroxy ethyl Thiamin diphosphate + Pyruvate | cytosol | 2.2.1.6 | 1118959.3.1924_6.peg or 1118959.3.1925_7.peg | -
LPAMS: Lipoamide synthase | S-Acetyldihydrolipoamide + Thiamine diphosphate -> Hydroxy ethyl Thiamin diphosphate + lipoamide | cytosol | 1.2.4.1 | M013TW_RS05240 and M013TW_RS05235 | -
ACOAD20: (S)-2-methylbutanoyl-CoA:oxygen 2,3-oxidoreductase | 2 2-methylbutanoyl-CoA(4-) + O2 -> 2 2-methylcrotonoyl-CoA(4-) + 2 Water | cytosol | 1.3.8.1 | M013TW_RS11610 or M013TW_RS00805 | -
DHAD1: dihydroxy-acid dehydratase (2,3-dihydroxy-3-methylbutanoate) | (R)-2,3-Dihydroxy-3-methylbutanoate -> 3-methyl-2-oxobutanoate + Water | cytosol | 4.2.1.9 | 1118959.3.1923.peg | -
HIBD: 3 hydroxyisobutyrate dehydrogenase | 3-hydroxy-2-methylpropanoate + Nicotinamide adenine dinucleotide -> 2-methyl-3-oxopropanoate + proton + Nicotinamide adenine dinucleotide - reduced | cytosol | 1.1.1.31 | M013TW_RS11930 or M013TW_RS01045 | -
IPMD2: (2R,3S)-3-methylmalate:NAD+ oxidoreductase | D-erythro-3-Methylmalate + Nicotinamide adenine dinucleotide -> 2-Oxobutanoate + Carbon dioxide + Nicotinamide adenine dinucleotide - reduced | cytosol | - | 1118959.3.1928.peg | -
IPMDr: 3-isopropylmalate dehydrogenase (EC 1.1.1.85) | 3-Carboxy-2-hydroxy-4-methylpentanoate + Nicotinamide adenine dinucleotide <-> 3-Carboxy-4-methyl-2-oxopentanoate + proton + Nicotinamide adenine dinucleotide - reduced | cytosol | 1.1.1.85 | 1118959.3.1928.peg | -
OMCDC: 2-Oxo-4-methyl-3-carboxypentanoate decarboxylation | 3-Carboxy-4-methyl-2-oxopentanoate + proton -> 4-methyl-2-oxopentanoate + Carbon dioxide | cytosol | 1.1.1.85 | - | -
IPPMIa: 3-isopropylmalate dehydratase | 3-Carboxy-2-hydroxy-4-methylpentanoate <-> 2-Isopropylmaleate + Water | cytosol | 4.2.1.33 | 1118959.3.1929_15.peg or 1118959.3.1930_16.peg | -
IPPMIb: 2-isopropylmalate hydratase | 2-Isopropylmaleate + Water <-> 3-Carboxy-3-hydroxy-4-methylpentanoate | cytosol | 4.2.1.33 | 1118959.3.1929_15.peg or 1118959.3.1930_16.peg | -
KARA1: ketol-acid reductoisomerase (2,3-dihydroxy-3-methylbutanoate) | (R)-2,3-Dihydroxy-3-methylbutanoate + Nicotinamide adenine dinucleotide phosphate <-> (S)-2-Acetolactate + proton + Nicotinamide adenine dinucleotide phosphate - reduced | cytosol | 1.1.1.86 | 1118959.3.1926.peg | -
ALACI: (S)-2-Acetolactate isomerase | (S)-2-Acetolactate <-> 2-Oxo-3-hydroxyisovalerate | cytosol | 5.4.99.3, 1.1.1.86 | 1118959.3.1926.peg | -
KARA3: ketol-acid reductoisomerase (2,3-dihydroxy-3-methylbutanoate) | (R)-2,3-Dihydroxy-3-methylbutanoate + Nicotinamide adenine dinucleotide phosphate <-> 2-Oxo-3-hydroxyisovalerate + proton + Nicotinamide adenine dinucleotide phosphate - reduced | cytosol | 1.1.1.86 | 1118959.3.1926.peg | -
MACCOAT: 2-Methylacetyl-CoA thiolase | 2-methylacetoacetyl-CoA(4-) + Coenzyme A -> Acetyl-CoA + Propanoyl-CoA | cytosol | 2.3.1.16 | M013TW_RS02855 or M013TW_RS01685 or M013TW_RS01040 | -

Genes: M013TW_RS10365, M013TW_RS07855, M013TW_RS07865, M013TW_RS07860, 1118959.3.1927.peg, 1118959.3.1924_6.peg, 1118959.3.1925_7.peg, M013TW_RS00860, M013TW_RS10355, M013TW_RS11245, M013TW_RS05240, M013TW_RS05235, M013TW_RS11610, M013TW_RS00805, 1118959.3.1926.peg, 1118959.3.1923.peg, M013TW_RS11930, M013TW_RS01045, 1118959.3.520_18.peg, 1118959.3.1928.peg, 1118959.3.1929_15.peg, 1118959.3.1930_16.peg, M013TW_RS02855, M013TW_RS01685, M013TW_RS01040